One subsystem of SRR9274929.asm1 (Gibbons-Lab/2021_microbiome_course_data), a genome-scale metabolic model of an organism or community that the file does not name: 21 reactions and 17 genes.
The model file names no subsystems; reactions are grouped by the subsystem or pathway that their identifiers have in BiGG, VMH, KEGG or MetaCyc, so a group may be only a fragment of its pathway.

reaction | equation | compartment | EC | gene rule | PMID
Adenylate kinase (Inorganic triphosphate) | AMP + Inorganic triphosphate ⇌ ADP + Diphosphate | cytosol | 2.7.4.3 | k141_1424_1 | -
Adenylate kinase (Inorganic triphosphate) | AMP + Inorganic triphosphate ⇌ ADP + Diphosphate | cytosol | - | k141_1424_1 | -
ADPribose diphosphatase | ADPribose + H2O → AMP + Alpha-D-Ribose 5-phosphate + 2 H+ | cytosol | - | k141_2481_56 | -
NCAIR synthetase and NCAIR mutase | 5-amino-1-(5-phospho-D-ribosyl)imidazole + ATP + Bicarbonate → 5-amino-1-(5-phospho-D-ribosyl)imidazole-4-carboxylate + ADP + H+ + Phosphate | cytosol | - | k141_594_48 and k141_594_49 | -
Aspartate carbamoyltransferase | L-Aspartate + Carbamoyl phosphate → N-Carbamoyl-L-aspartate + H+ + Phosphate | cytosol | - | k141_1006_10 | -
ATP pyridoxal 5'-phosphotransferase | ATP + Pyridoxamine → ADP + Pyridoxamine 5'-phosphate + H+ | cytosol | - | k141_325_1 | -
CTP synthase  NH3 | ATP + Ammonium + UTP → ADP + CTP + 2 H+ + Phosphate | cytosol | 6.3.4.2 | k141_1252_1 or k141_2526_45 | -
Dihydoorotic acid dehydrogenase NAD | (S)-Dihydroorotate + NAD+ → H+ + NADH + Orotate | cytosol | - | k141_1006_14 and k141_1006_15 | -
Deoxyribokinase | ATP + Deoxyribose → 2-Deoxy-D-ribose 5-phosphate + ADP + H+ | cytosol | - | k141_1327_24 | -
Glutamyl-tRNA synthetase | ATP + L-Glutamate + TRNA (Glu) → AMP + L-Glutamyl-tRNA(Glu) + Diphosphate | cytosol | - | k141_2034_5 | -
5-Methylcytosine aminohydrolase | 5-Methylcytosine + H2O + H+ → Ammonium + Thymine | cytosol | 3.5.4.1 | k141_1634_40 or k141_748_6 | -
NAD kinase dTTP | DTTP + NAD+ ⇌ DTDP + NADP+ + H+ | cytosol | - | k141_1371_44 | -
Nucleoside triphosphate pyrophosphorylase (ditp) | DITP(4-) + H2O → DIMP C10H12N4O7P + Diphosphate + H+ | cytosol | - | k141_1454_2 | -
Nucleoside triphosphate pyrophosphorylase (xtp) | H2O + XTP → Diphosphate + Xanthosine 5'-phosphate + H+ | cytosol | - | k141_1454_2 | -
Nucleoside triphosphate pyrophosphorylase (dgtp) | DGTP + H2O → DGMP + Diphosphate + H+ | cytosol | - | k141_1454_2 | -
Nucleoside triphosphate pyrophosphorylase (gtp) | GTP + H2O → GMP + Diphosphate + H+ | cytosol | - | k141_1454_2 | -
Nucleoside triphosphate pyrophosphorylase (utp) | H2O + UTP → Diphosphate + UMP + H+ | cytosol | - | k141_1454_2 | -
Nucleoside triphosphate pyrophosphorylase (itp) | H2O + ITP → IMP + Diphosphate + H+ | cytosol | - | k141_1454_2 | -
Purine-nucleoside phosphorylase (Xanthosine) | Phosphate + Xanthosine ⇌ Alpha-D-Ribose 1-phosphate + Xanthine | cytosol | - | - | -
Pyrimidine-nucleoside phosphorylase (cytosine) | Cytidine + Phosphate ⇌ Cytosine + Alpha-D-Ribose 1-phosphate | cytosol | - | - | -
ITP cytidine 5'-phosphotransferase | Cytidine + ITP → CMP + IDP + H+ | cytosol | - | k141_1025_3 | -

Genes: k141_1424_1, k141_2481_56, k141_594_48, k141_594_49, k141_1006_10, k141_325_1, k141_1252_1, k141_2526_45, k141_1006_14, k141_1006_15, k141_1327_24, k141_2034_5, k141_1634_40, k141_748_6, k141_1371_44, k141_1454_2, k141_1025_3

Subsystem: Nucleotide Metabolism